Styrene degradation in Acinetobacter baumannii (strain 1656-2)
Subsystem of Path2Models BMID000000141895, a genome-scale metabolic model of Acinetobacter baumannii (strain 1656-2). It holds 4 reactions and 3 genes.
The model assigns no subsystems; reactions are grouped by the KEGG pathway of their KEGG reaction, so a group may be only a fragment of its pathway. Arrows are two-way because the pipeline did not curate directions.

1. 4-fumarylacetoacetate fumarylhydrolase (MNXR2339_i), EC 3.7.1.2
   H2O + 4-fumarylacetoacetate(2-) <=> H(+) + acetoacetate + fumarate(2-)  (intracellular)
   Genes: ABK1_3663
   KEGG R01364

2. Phenylacetaldehyde:NAD+ oxidoreductase (MNXR652_i), EC 1.2.1.39, 1.2.1.5
   H2O + phenylacetaldehyde + NAD(+) <=> 2 H(+) + NADH(2-) + phenylacetate  (intracellular)
   Genes: ABK1_2431
   KEGG R02536

3. 2-phenylacetamide amidohydrolase (MNXR706_i), EC 3.5.1.4
   H(+) + H2O + 2-phenylacetamide <=> H(+) + NH4(+) + phenylacetate  (intracellular)
   Genes: ABK1_2444
   KEGG R02540

4. R05551 (MNXR55043_i), EC 3.5.1.4, 3.5.1.49
   H2O + acrylamide <=> acrylate + NH4(+)  (intracellular)
   Genes: ABK1_2444
   KEGG R05551